Pathway: Meiosis - yeast - Trichoderma reesei QM6a
KEGG pathway tre04113
Organism: Trichoderma reesei QM6a (Eukaryotes > Fungi > Ascomycetes > Sordariomycetes)
Projected from a reference pathway through KEGG orthologs, so not all of it need apply to this organism.
Class: Cellular Processes > Cell growth and death

During meiosis, a single round of DNA replication is followed by two rounds of chromosome segregation, called meiosis I and meiosis II. At meiosis I, one pair of sister chromatids recombines with, then segregates from, its homologous pair, while the sister chromatids segregate from each other at meoisis II. In yeast, the switch to enter growth phase or meiosis phase is controlled by nutritional signals. At the onset of meiosis, nutritional signaling pathways converge on transcriptional regulation of Ime1. Ime1 is a transcriptional activator to promote expression of early meiosis-specific genes required for pre-meiotic DNA replication and meiotic recombination. Two of the early meiosis-specific genes, a transcriptional activator, Ndt80, and a CDK2 homolog, Ime2, are required for the transcription of middle meiosis-specific genes, which includes B-type cyclin genes and genes involved in spore wall formation. Polo-like kinase Cdc5, whose expression is activated by Ndt80, is required for the critical step in meiotic progression. Cdc5 regulates sister-kinetochore co-orientation by promoting the localization of Mam1 and Lrs4, components of the co-orientation complex, to kinetochores. Cdc5 also phosphorylates the meiotic cohesin subunit Rec8, which is essential for its cleavage and removal by separase. Moreover, Cdc5 promotes the release of protein phosphatase Cdc14 from the nuclezus, which is required for anaphase I spindle disassembly and exit from meiosis I. The centromeric protein Sgo1 is a key regulator of meiotic chromosome segregation. Sgo1 with PP2A may protect pericentromeric but not arm cohesion of sister chromatids during meiosis I. Sgo1 then disappears at meiosis II to allow sister chromatids to separate.

Interactions and regulation (reference wiring, genes placed by orthology)
  Key: -> activation, -| inhibition, => induced expression, =| repressed expression, --- binding, -+- dissociation, ..> indirect effect, -/- lost interaction, ... state change.
  D-Glucose is linked to gna1/gna3 (relation type not given)
  gna1/gna3 -> acy1
  ras2/ras1 -> acy1
  TRIREDRAFT_64642 [HRAD1] --- TRIREDRAFT_120447 [HRAD17]
  the complex of TRIREDRAFT_23446 [MAD2] + TRIREDRAFT_111774 [MAD1] -| the complex of TRIREDRAFT_77616 [APC1] group (TRIREDRAFT_77616 [APC1], TRIREDRAFT_2707 [APC2], TRIREDRAFT_66136 [APC3], TRIREDRAFT_54244 [APC4], TRIREDRAFT_59296 [APC5], TRIREDRAFT_60162 [APC6], TRIREDRAFT_22645 [APC8], TRIREDRAFT_61819 [APC10], TRIREDRAFT_62634 [APC11]) + TRIREDRAFT_109022 [CDC20]
  TRIREDRAFT_70266 [CDC28] -> TRIREDRAFT_53484 [SWI6] (phosphorylation)
  pkac1/pkac2 -> TRIREDRAFT_74531 [EFG1] (phosphorylation)
  TRIREDRAFT_28781 [NDT80] => TRIREDRAFT_69437 [CLB3_4]
  TRIREDRAFT_67982 [SWE1] -| TRIREDRAFT_70266 [CDC28] (phosphorylation)
  TRIREDRAFT_50913 [ESP1] -| the complex of TRIREDRAFT_54541 [SMC3] + TRIREDRAFT_2089 [REC8] + TRIREDRAFT_73501 [STAG1_2]; TRIREDRAFT_27406 [CDC14]
  TRIREDRAFT_27406 [CDC14] -> TRIREDRAFT_70266 [CDC28] (indirect effect)
  TRIREDRAFT_50913 [ESP1] -| the complex of TRIREDRAFT_54541 [SMC3] + TRIREDRAFT_2089 [REC8] + TRIREDRAFT_73501 [STAG1_2]
  pkac1/pkac2 -| TRIREDRAFT_120605 [RIM15] (phosphorylation)
  TRIREDRAFT_70266 [CDC28] -> TRIREDRAFT_56789 [CDC6] (phosphorylation)
  TRIREDRAFT_56789 [CDC6] --- TRIREDRAFT_104683 [ORC1] group (TRIREDRAFT_104683 [ORC1], TRIREDRAFT_27398 [ORC2], TRIREDRAFT_4366 [ORC3], TRIREDRAFT_54710 [ORC4], TRIREDRAFT_67174 [ORC5], TRIREDRAFT_78706 [ORC6])
  TRIREDRAFT_104683 [ORC1] group --- TRIREDRAFT_63454 [MCM5] group (TRIREDRAFT_63454 [MCM5], TRIREDRAFT_3212 [MCM7], TRIREDRAFT_73646 [MCM4], TRIREDRAFT_5899 [MCM2], TRIREDRAFT_112463 [MCM3], TRIREDRAFT_75063 [MCM6])
  the complex of TRIREDRAFT_77135 [PPP2R5] + TRIREDRAFT_21324 [PPP2R1]/TRIREDRAFT_74884 [PPP2C] -> TRIREDRAFT_2089 [REC8] (indirect effect)
  TRIREDRAFT_55467 [CDC45] --- TRIREDRAFT_63454 [MCM5] group
  the complex of TRIREDRAFT_62169 [CDC7] + TRIREDRAFT_65671 [DBF4] -> TRIREDRAFT_63454 [MCM5] group (phosphorylation)

Genes
  TRIREDRAFT_121610: phosphatidylinositol 3-kinase-like protein [K07203; EC 2.7.11.1]
  TRIREDRAFT_70266: hypothetical protein [K04563; EC 2.7.11.22]
  TRIREDRAFT_53484: Hypothetical protein [K06648]
  TRIREDRAFT_106556: galactose permease [K08139]
  TRIREDRAFT_47710: hypothetical protein [K08139]
  TRIREDRAFT_62380: galactose permease [K08139]
  TRIREDRAFT_63966: hypothetical protein [K08139]
  TRIREDRAFT_72383: galactose permease [K08139]
  snf1 (TRIREDRAFT_45998): serine threonine protein kinase [K12761; EC 2.7.11.1]
  gna1 (TRIREDRAFT_123302): guanine nucleotide-binding protein (G-protein) alpha-1 subunit [K04630]
  gna3 (TRIREDRAFT_21505): G protein alpha subunit [K04630]
  ras2 (TRIREDRAFT_110960): hypothetical protein [K07827]
  ras1 (TRIREDRAFT_120150): Ras-like GTPase [K07827]
  acy1 (TRIREDRAFT_124340): adenylate cyclase [K01768; EC 4.6.1.1]
  pkac1 (TRIREDRAFT_57399): catalytic subunit of cAMP dependent protein kinase [K04345; EC 2.7.11.11]
  pkac2 (TRIREDRAFT_65873): cAMP dependent protein kinase 2 catalytic subunit [K04345; EC 2.7.11.11]
  TRIREDRAFT_74531: hypothetical protein [K12763]
  TRIREDRAFT_56789: hypothetical protein [K02213]
  TRIREDRAFT_104683: hypothetical protein [K02603]
  TRIREDRAFT_27398: hypothetical protein [K02604]
  TRIREDRAFT_4366: hypothetical protein [K02605]
  TRIREDRAFT_54710: hypothetical protein [K02606]
  TRIREDRAFT_67174: hypothetical protein [K02607]
  TRIREDRAFT_78706: hypothetical protein [K02608]
  TRIREDRAFT_5899: hypothetical protein [K02540; EC 5.6.2.3]
  TRIREDRAFT_112463: hypothetical protein [K02541; EC 5.6.2.3]
  TRIREDRAFT_73646: hypothetical protein [K02212; EC 5.6.2.3]
  TRIREDRAFT_63454: hypothetical protein [K02209; EC 5.6.2.3]
  TRIREDRAFT_75063: hypothetical protein [K02542; EC 5.6.2.3]
  TRIREDRAFT_3212: hypothetical protein [K02210; EC 5.6.2.3]
  TRIREDRAFT_55467: hypothetical protein [K06628]
  TRIREDRAFT_62169: protein kinase [K02214; EC 2.7.11.1]
  TRIREDRAFT_65671: hypothetical protein [K02309]
  TRIREDRAFT_120605: protein kinase [K12767; EC 2.7.11.36]
  TRIREDRAFT_28781: NDT80/PhoG like DNA-binding domain-containing protein [K12769]
  TRIREDRAFT_69437: hypothetical protein [K06659]
  TRIREDRAFT_27406: Ser/Thr and tyr protein phosphatase [K06639; EC 3.1.3.16, 3.1.3.48]
  TRIREDRAFT_120722: Serine/threonine protein phosphatase [K06269; EC 3.1.3.16]
  TRIREDRAFT_79535: hypothetical protein [K06269; EC 3.1.3.16]
  TRIREDRAFT_66950: hypothetical protein [K12776; EC 2.7.11.1]
  TRIREDRAFT_67982: protein kinase [K03114; EC 2.7.11.1]
  TRIREDRAFT_64642: hypothetical protein [K02830; EC 3.1.11.2]
  TRIREDRAFT_120447: hypothetical protein [K06662]
  TRIREDRAFT_78309: hypothetical protein [K02216; EC 2.7.11.1]
  TRIREDRAFT_50913: hypothetical protein [K02365; EC 3.4.22.49]
  TRIREDRAFT_54541: hypothetical protein [K06669]
  TRIREDRAFT_2089: hypothetical protein [K12780]
  TRIREDRAFT_73501: hypothetical protein [K06671]
  TRIREDRAFT_23446: hypothetical protein [K02537]
  TRIREDRAFT_111774: hypothetical protein [K06679]
  TRIREDRAFT_77616: hypothetical protein [K03348]
  TRIREDRAFT_2707: hypothetical protein [K03349]
  TRIREDRAFT_66136: hypothetical protein [K03350]
  TRIREDRAFT_54244: hypothetical protein [K03351]
  TRIREDRAFT_59296: hypothetical protein [K03352]
  TRIREDRAFT_60162: cell division control protein 16 [K03353]
  TRIREDRAFT_22645: hypothetical protein [K03355]
  TRIREDRAFT_61819: hypothetical protein [K03357]
  TRIREDRAFT_62634: hypothetical protein [K03358]
  TRIREDRAFT_109022: cell division protein [K03363]
  TRIREDRAFT_57904: hypothetical protein [K02178; EC 2.7.11.1]
  TRIREDRAFT_77135: hypothetical protein [K11584]
  TRIREDRAFT_74884: hypothetical protein [K04382; EC 3.1.3.16]
  TRIREDRAFT_21324: hypothetical protein [K03456]
